AGORA2 Helicobacter pylori Hp P 11b: Aminosugar metabolism
Organism: Helicobacter pylori Hp P 11b
8 reactions and 11 genes.
Reactions are grouped by the subsystem they have in other AGORA2 strains.

1. Phosphoacetylglucosamine Mutase (ACGAMPM), EC 5.4.2.3
   N-acetyl-D-glucosamine 6-phosphate(2-) <-> N-Acetyl-D-glucosamine 1-phosphate  (cytoplasm)
   Genes: AYS50_RS06385 or WP_001172211.1

2. UDP-N-Acetylglucosamine Diphosphorylase (UAGDP), EC 2.7.7.23
   N-Acetyl-D-glucosamine 1-phosphate + proton + UTP -> Diphosphate + UDP-N-acetyl-alpha-D-glucosamine(2-)  (cytoplasm)
   Genes: 992106.3.865_5_4.peg

3. UDP-N-Acetylglucosamine 4-Epimerase (UAG4E), EC 5.1.3.7
   UDP-N-acetyl-alpha-D-glucosamine(2-) <-> UDP-N-acetyl-D-galactosamine(2-)  (cytoplasm)
   Genes: WP_001186060.1 or AYS50_RS03835

4. UDP-N-acetylglucosamine acyltransferase (UAGAAT), EC 2.3.1.129
   (R)-3-Hydroxytetradecanoyl-[acyl-carrier protein] + UDP-N-acetyl-alpha-D-glucosamine(2-) <-> acyl carrier protein + UDP-3-O-(3-hydroxytetradecanoyl)-N-acetylglucosamine  (cytoplasm)
   Genes: AYS50_RS00075 or WP_000034102.1

5. UDP-N-acetylglucosamine 1-carboxyvinyltransferase (EC 2.5.1.7) (UAGCVT_r)
   Phosphoenolpyruvate + UDP-N-acetyl-alpha-D-glucosamine(2-) <-> hydrogenphosphate + UDP-N-acetyl-3-O-(1-carboxyvinyl)-D-glucosamine  (cytoplasm)
   Genes: AYS50_RS03605 or WP_000346472.1

6. CMP Sialic Acid Synthase (CMPSAS), EC 2.7.7.43
   N-acetylneuraminate + CTP -> CMP-N-acetyl-beta-neuraminate(2-) + Diphosphate  (cytoplasm)
   Genes: AYS50_RS02120

7. UDPglucosamine 4-epimerase (G4E)
   UDP-glucosamine <-> UDP-galactosamine  (cytoplasm)
   Genes: AYS50_RS03835 or WP_001186060.1

8. Glutamine-Fructose-6-Phosphate Transaminase (GF6PTA), EC 2.6.1.16
   D-Fructose 6-phosphate + L-glutamine -> D-Glucosamine 6-phosphate + L-glutamate  (cytoplasm)
   Genes: 992106.3.1609.peg

Genes: AYS50_RS06385, WP_001172211.1, AYS50_RS02120, AYS50_RS03835, WP_001186060.1, 992106.3.1609.peg, AYS50_RS00075, WP_000034102.1, AYS50_RS03605, WP_000346472.1, 992106.3.865_5_4.peg